UDP-alpha-D-glucose biosynthesis I in Phycisphaera mikurensis
Subsystem of Phycisphaera-mikurensis (paromita98/RECONSTRUCTION-OF-GENOME-SCALE-METABOLIC-MODEL), a genome-scale metabolic model of Phycisphaera mikurensis. It holds 5 reactions and 1 gene.

1. alpha-D-Glucose 1-phosphate 1,6-phosphomutase, EC 5.4.2.2, 2.7.5.1
   Glucose-1-phosphate ⇌ D-glucose-6-phosphate  (cytosol)
   Genes: NC_017080_1_632109_633446
   KEGG R08639; MetaNetX MNXR102548

2. D-Ribose 1,5-phosphomutase, EC 5.4.2.2, 2.7.5.1
   Ribose 1-phosphate ⇌ ribose-5-phosphate  (cytosol)
   Genes: NC_017080_1_632109_633446
   MetaNetX MNXR106810

3. alpha-D-Hexose 1-phosphate 1,6-phosphomutase, EC 5.4.2.2, 2.7.5.1
   alpha-D-Hexose 1-phosphate ⇌ alpha-D-Hexose 6-phosphate  (cytosol)
   Genes: NC_017080_1_632109_633446
   KEGG R03319; MetaNetX MNXR108091

4. alpha-D-glucose 1,6-phosphomutase, EC 5.4.2.2, 2.7.5.1
   Glucose-1-phosphate ⇌ beta-D-Glucose 6-phosphate  (cytosol)
   Genes: NC_017080_1_632109_633446

5. D-Ribose 1,5-phosphomutase, EC 5.4.2.2, 2.7.5.1
   Ribose 1-phosphate ⇌ alpha-D-Ribose 5-phosphate  (cytosol)
   Genes: NC_017080_1_632109_633446